AGORA2 Citrobacter sp A1: Citric acid cycle
Organism: Citrobacter sp A1
24 reactions and 28 genes.

reaction | equation | compartment | EC | gene rule | PMID
succinate dehyrdogenase | FADH2 + Ubiquinone-8 <-> FAD + Ubiquinol-8 | cytosol | 1.3.99.1 | ((WYG_RS21995 or WYG_RS16300) and (WYG_RS21990 or WYG_RS16305)) or WYG_RS22005 or WYG_RS22000 | -
3-Carboxy-1-hydroxypropyl-ThPP:lipoamide | 3-Carboxy-1-hydroxypropyl-ThPP + lipoamide <-> S-Succinyldihydrolipoamide + Thiamine diphosphate | cytosol | 1.2.4.2 | WYG_RS21985 | -
2-oxoglutarate dehydrogenase | 2-Oxoglutarate + H+ + Thiamine diphosphate -> 3-Carboxy-1-hydroxypropyl-ThPP + CO2 | cytosol | 1.2.4.2 | WYG_RS21985 | -
aconitase (half-reaction A, Citrate hydro-lyase) | Citrate <-> cis-Aconitate + H2O | cytosol | 4.2.1.3 | WYG_RS13645 or (WYG_RS11475 and WYG_RS11475) | -
aconitase (half-reaction B, Isocitrate hydro-lyase) | cis-Aconitate + H2O <-> Isocitrate | cytosol | 4.2.1.3 | WYG_RS13645 or (WYG_RS11475 and WYG_RS11475) | -
Isocitrate Dehydrogenase (NADP) | Isocitrate + NADP+ -> 2-Oxoglutarate + CO2 + NADPH | cytosol | 1.1.1.42 | - | -
Isocitrate lyase | Isocitrate -> glyoxylate + Succinate | cytosol | 4.1.3.1 | WYG_RS03150 | -
succinate dehydrogenase | FAD + Succinate <-> FADH2 + Fumarate | cytosol | 1.3.5.2 | WYG_RS22005 or WYG_RS22000 or ((WYG_RS16305 or WYG_RS21990) and (WYG_RS21995 or WYG_RS16300) and unknown gene) or WYG_RS16315 or WYG_RS16310 | -
fumarate reductase | Fumarate + Menaquinol 8 -> Menaquinone 8 + Succinate | cytosol | 1.3.99.1 | (WYG_RS21995 or WYG_RS16300) or (WYG_RS22005 and unknown gene and WYG_RS16315 and WYG_RS16310 and WYG_RS22000 and unknown gene) or ((WYG_RS16300 or WYG_RS21995) and (WYG_RS21990 or WYG_RS16305)) | -
Malate dehydrogenase (menaquinone 8 as acceptor) | L-malate + Menaquinone 8 -> Menaquinol 8 + Oxaloacetate | cytosol | 1.1.5.4 | WYG_RS06895 | -
citrate synthase | Acetyl-CoA + H2O + Oxaloacetate -> Citrate + CoA + H+ | cytosol | 2.3.3.1, 2.3.3.16, 2.3.3.3 | - | -
Citrate Lyase | Citrate -> Acetate + Oxaloacetate | cytosol | 4.1.3.6 | WYG_RS22425 or WYG_RS22430 or WYG_RS22420 | -
Malate Dehydrogenase | L-malate + NAD+ <-> H+ + NADH + Oxaloacetate | cytosol | 1.1.1.299, 1.1.1.37 | WYG_RS19005 or WYG_RS21550 | -
Oxaloacetate synthase, reversible | Citrate + CoA + H+ <-> Acetyl-CoA + H2O + Oxaloacetate | cytosol | 2.3.3.1, 2.3.3.3, 4.1.3.7 | WYG_RS22010 | -
phosphoenolpyruvate carboxykinase | ATP + Oxaloacetate -> ADP + CO2 + Phosphoenolpyruvate | cytosol | 4.1.1.49 | WYG_RS15330 | -
succinate dehydrogenase (irreversible) | Ubiquinone-8 + Succinate -> Fumarate + Ubiquinol-8 | cytosol | 1.3.5.2 | (WYG_RS21995 or WYG_RS16300) or (WYG_RS16315 and WYG_RS16310 and WYG_RS22005 and unknown gene and WYG_RS22000 and unknown gene) or ((WYG_RS16305 or WYG_RS21990) and (WYG_RS16300 or WYG_RS21995)) | -
fumarate reductase | 2-Demethylmenaquinol 8 + Fumarate -> 2-Demethylmenaquinone 8 + Succinate | cytosol | 1.3.99.1 | (WYG_RS21995 or WYG_RS16300) or (WYG_RS22005 and unknown gene and WYG_RS16310 and WYG_RS16315 and unknown gene and WYG_RS22000) or ((WYG_RS16305 or WYG_RS21990) and (WYG_RS21995 or WYG_RS16300)) | -
succinyl-CoA synthetase (ADP-forming) | ATP + CoA + Succinate <-> ADP + phosphate + Succinyl-CoA | cytosol | 6.2.1.5 | WYG_RS21975 and WYG_RS21970 | -
succinyl-CoA:enzyme N6-(dihydrolipoyl)lysine S-succinyltransferase, irreversible | dihydrolipoamide + Succinyl-CoA -> S-Succinyldihydrolipoamide + CoA | cytosol | - | WYG_RS21980 | -
fumarate reductase | Fumarate + Ubiquinol-8 -> Ubiquinone-8 + Succinate | cytosol | 1.3.99.1 | - | -
Fumarase | Fumarate + H2O <-> L-malate | cytosol | 4.2.1.2 | WYG_RS04560 or WYG_RS21945 or WYG_RS16090 or WYG_RS04555 | -
(S)-Malate:FAD oxidoreductase, irreversible | FAD + L-malate -> FADH2 + Oxaloacetate | cytosol | - | WYG_RS06895 | -
Malate dehydrogenase (ubiquinone 8 as acceptor) | L-malate + Ubiquinone-8 -> Oxaloacetate + Ubiquinol-8 | cytosol | 1.1.5.4 | WYG_RS06895 | -
malic enzyme (NAD) | L-malate + NAD+ -> CO2 + NADH + Pyruvate | cytosol | 1.1.1.38 | WYG_RS12295 | -

Genes: WYG_RS21985, WYG_RS13645, WYG_RS11475, WYG_RS22425, WYG_RS22430, WYG_RS22420, WYG_RS21995, WYG_RS16300, WYG_RS22005, WYG_RS16315, WYG_RS16310, WYG_RS22000, WYG_RS21990, WYG_RS16305, WYG_RS04560, WYG_RS21945, WYG_RS16090, WYG_RS04555, WYG_RS03150, WYG_RS06895, WYG_RS19005, WYG_RS21550, WYG_RS12295, WYG_RS22010, WYG_RS15330, WYG_RS21975, WYG_RS21970, WYG_RS21980